A KEGG organism pathway
Organism: Synechocystis sp. PCC 7338 (Prokaryotes > Bacteria > Cyanobacteriota > Synechocystis)
The steps and any description are KEGG's general ones. This genome's genes are matched to them by orthology.
Only part of this genome's gene assignments is listed here.

Reaction sequence 1 (genes listed for only part of it):
Step 1: D-Glucose 1-phosphate => dTDP-glucose. Reaction R02328.
Step 2: dTDP-glucose => dTDP-4-oxo-6-deoxy-D-glucose. dTDP-glucose <=> dTDP-4-oxo-6-deoxy-D-glucose + H2O (R06513, EC 4.2.1.46). Catalysed by dTDP-glucose 4,6-dehydratase: rfbB (HTZ78_06760).
Step 3: dTDP-4-oxo-6-deoxy-D-glucose <=> dTDP-4-dehydro-beta-L-rhamnose (R06514, EC 5.1.3.13). Catalysed by dTDP-4-dehydrorhamnose 3,5-epimerase: rfbC (HTZ78_02430).
Step 4: dTDP-4-dehydro-beta-L-rhamnose => dTDP-L-rhamnose. dTDP-L-rhamnose + NADP+ <=> dTDP-4-dehydro-beta-L-rhamnose + NADPH + H+ (R02777, EC 1.1.1.133). Catalysed by dTDP-4-dehydrorhamnose reductase: rfbD (HTZ78_01150).

Further reactions:
- Sedoheptulose 7-phosphate <=> D-glycero-beta-D-manno-Heptose 7-phosphate (R05645, EC 5.3.1.28). Catalysed by D-sedoheptulose 7-phosphate isomerase: gmhA (HTZ78_03215).
- Sedoheptulose 7-phosphate <=> D-glycero-alpha-D-manno-Heptose 7-phosphate (R09769, EC 5.3.1.28). Catalysed by D-sedoheptulose 7-phosphate isomerase: gmhA.
- GDP-mannose => GDP-4-dehydro-6-deoxy-D-mannose. GDP-mannose <=> GDP-4-dehydro-6-deoxy-D-mannose + H2O (R00888, EC 4.2.1.47). Catalysed by GDPmannose 4,6-dehydratase: gmd (HTZ78_06360).
- UDP-N-acetyl-alpha-D-glucosamine <=> UDP-N-acetyl-D-mannosamine (R00420, EC 5.1.3.14). Catalysed by UDP-N-acetylglucosamine 2-epimerase (non-hydrolysing): wecB (HTZ78_04630).
- N-Acetyl-alpha-D-glucosamine 1-phosphate => UDP-N-acetyl-alpha-D-glucosamine. UTP + N-Acetyl-alpha-D-glucosamine 1-phosphate <=> Diphosphate + UDP-N-acetyl-alpha-D-glucosamine (R00416, EC 2.7.7.23). Catalysed by bifunctional UDP-N-acetylglucosamine pyrophosphorylase / glucosamine-1-phosphate N-acetyltransferase: glmU (HTZ78_17080).

The pathway described above: O-Antigen nucleotide sugar biosynthesis - Synechocystis sp. PCC 7338
KEGG pathway synh00541
Class: Metabolism > Glycan biosynthesis and metabolism

Modules complete in this genome:
- dTDP-L-Rha biosynthesis, Glc-1P => dTDP-L-Rha (M00793)
